A KEGG organism pathway
Organism: Microbacterium hominis (Prokaryotes > Bacteria > Actinomycetota > Microbacterium)
Derived from the reference map by orthology, which does not show that the pathway is active here.
Only part of this genome's gene assignments is listed here. (part 1 of 4)

Reaction sequence 1 (genes listed for only part of it):
1. L-Aspartate <=> 4-Phospho-L-aspartate. Reaction R00480.
2. 4-Phospho-L-aspartate <=> L-Aspartate 4-semialdehyde. Reaction R02291.
3. L-Aspartate 4-semialdehyde <=> (2S,4S)-4-Hydroxy-2,3,4,5-tetrahydrodipicolinate. L-Aspartate 4-semialdehyde + Pyruvate <=> (2S,4S)-4-Hydroxy-2,3,4,5-tetrahydrodipicolinate + H2O (R10147, EC 4.3.3.7). Catalysed by 4-hydroxy-tetrahydrodipicolinate synthase: dapA (CXR34_12565).
4. (2S,4S)-4-Hydroxy-2,3,4,5-tetrahydrodipicolinate <=> 2,3,4,5-Tetrahydrodipicolinate. 2,3,4,5-Tetrahydrodipicolinate + NAD+ + H2O <=> (2S,4S)-4-Hydroxy-2,3,4,5-tetrahydrodipicolinate + NADH + H+ (R04198, EC 1.17.1.8). Catalysed by 4-hydroxy-tetrahydrodipicolinate reductase: dapB (CXR34_12605). Alternatively: 2,3,4,5-Tetrahydrodipicolinate + NADP+ + H2O <=> (2S,4S)-4-Hydroxy-2,3,4,5-tetrahydrodipicolinate + NADPH + H+ (R04199, EC 1.17.1.8). Catalysed by 4-hydroxy-tetrahydrodipicolinate reductase: dapB.
5. 2,3,4,5-Tetrahydrodipicolinate <=> N-Succinyl-2-L-amino-6-oxoheptanedioate. Succinyl-CoA + 2,3,4,5-Tetrahydrodipicolinate + H2O <=> CoA + N-Succinyl-2-L-amino-6-oxoheptanedioate (R04365, EC 2.3.1.117). Catalysed by 2,3,4,5-tetrahydropyridine-2,6-dicarboxylate N-succinyltransferase: dapD (CXR34_07440).
6. N-Succinyl-2-L-amino-6-oxoheptanedioate <=> N-Succinyl-LL-2,6-diaminoheptanedioate. N-Succinyl-LL-2,6-diaminoheptanedioate + 2-Oxoglutarate <=> N-Succinyl-2-L-amino-6-oxoheptanedioate + L-Glutamate (R04475, EC 2.6.1.17). Catalysed by N-succinyldiaminopimelate aminotransferase: CXR34_07635.
7. N-Succinyl-LL-2,6-diaminoheptanedioate <=> LL-2,6-Diaminoheptanedioate. N-Succinyl-LL-2,6-diaminoheptanedioate + H2O <=> Succinate + LL-2,6-Diaminoheptanedioate (R02734, EC 3.5.1.18). Catalysed by succinyl-diaminopimelate desuccinylase: CXR34_07445.
8. LL-2,6-Diaminoheptanedioate <=> meso-2,6-Diaminoheptanedioate (R02735, EC 5.1.1.7). Catalysed by diaminopimelate epimerase: CXR34_12500.
9. meso-2,6-Diaminoheptanedioate <=> L-Lysine. meso-2,6-Diaminoheptanedioate <=> L-Lysine + CO2 (R00451, EC 4.1.1.20). Catalysed by diaminopimelate decarboxylase: lysA (CXR34_13115).

Reaction sequence 2 (genes listed for only part of it):
1. 5-Phospho-alpha-D-ribose 1-diphosphate <=> 1-(5-Phospho-D-ribosyl)-ATP. 1-(5-Phospho-D-ribosyl)-ATP + Diphosphate <=> ATP + 5-Phospho-alpha-D-ribose 1-diphosphate (R01071, EC 2.4.2.17). Catalysed by ATP phosphoribosyltransferase: CXR34_10985.
2. 1-(5-Phospho-D-ribosyl)-ATP <=> Phosphoribosyl-AMP. Reaction R04035.
3. Phosphoribosyl-AMP <=> 5-(5-Phospho-D-ribosylaminoformimino)-1-(5-phosphoribosyl)-imidazole-4-carboxamide. Reaction R04037.
4. 5-(5-Phospho-D-ribosylaminoformimino)-1-(5-phosphoribosyl)-imidazole-4-carboxamide <=> N-(5'-Phospho-D-1'-ribulosylformimino)-5-amino-1-(5''-phospho-D-ribosyl)-4-imidazolecarboxamide. Reaction R04640.
5. N-(5'-Phospho-D-1'-ribulosylformimino)-5-amino-1-(5''-phospho-D-ribosyl)-4-imidazolecarboxamide <=> D-erythro-1-(Imidazol-4-yl)glycerol 3-phosphate. N-(5'-Phospho-D-1'-ribulosylformimino)-5-amino-1-(5''-phospho-D-ribosyl)-4-imidazolecarboxamide + L-Glutamine <=> D-erythro-1-(Imidazol-4-yl)glycerol 3-phosphate + 1-(5'-Phosphoribosyl)-5-amino-4-imidazolecarboxamide + L-Glutamate (R04558, EC 4.3.2.10). Catalysed by imidazole glycerol-phosphate synthase subunit HisF: CXR34_10990.
6. D-erythro-1-(Imidazol-4-yl)glycerol 3-phosphate <=> 3-(Imidazol-4-yl)-2-oxopropyl phosphate. Reaction R03457.
7. 3-(Imidazol-4-yl)-2-oxopropyl phosphate <=> L-Histidinol phosphate. L-Histidinol phosphate + 2-Oxoglutarate <=> 3-(Imidazol-4-yl)-2-oxopropyl phosphate + L-Glutamate (R03243, EC 2.6.1.9). Catalysed by histidinol-phosphate aminotransferase: CXR34_12415.
8. L-Histidinol phosphate <=> L-Histidinol. L-Histidinol phosphate + H2O <=> L-Histidinol + Orthophosphate (R03013, EC 3.1.3.15). Catalysed by histidinol-phosphatase: CXR34_07840.
9. L-Histidinol <=> L-Histidinal. L-Histidinol + NAD+ <=> L-Histidinal + NADH + H+ (R03012, EC 1.1.1.23). Catalysed by histidinol dehydrogenase: hisD (CXR34_11675).
10. L-Histidinal <=> L-Histidine. L-Histidinal + H2O + NAD+ <=> L-Histidine + NADH + H+ (R01163, EC 1.1.1.23). Catalysed by histidinol dehydrogenase: hisD.

Reaction sequence 3 (genes listed for only part of it):
1. Oxaloacetate <=> Phosphoenolpyruvate. GTP + Oxaloacetate <=> GDP + Phosphoenolpyruvate + CO2 (R00431, EC 4.1.1.32). Catalysed by phosphoenolpyruvate carboxykinase (GTP): CXR34_14200. Alternatively: ITP + Oxaloacetate <=> IDP + Phosphoenolpyruvate + CO2 (R00726, EC 4.1.1.32). Catalysed by phosphoenolpyruvate carboxykinase (GTP): CXR34_14200.
2. Phosphoenolpyruvate <=> 2-Phospho-D-glycerate. Reaction R00658.
3. 2-Phospho-D-glycerate <=> 3-Phospho-D-glycerate (R01518, EC 5.4.2.11). Catalysed by 2,3-bisphosphoglycerate-dependent phosphoglycerate mutase: CXR34_05545; 2,3-bisphosphoglycerate-dependent phosphoglycerate mutase: CXR34_11240.
4. 3-Phospho-D-glycerate <=> 3-Phospho-D-glyceroyl phosphate. ATP + 3-Phospho-D-glycerate <=> ADP + 3-Phospho-D-glyceroyl phosphate (R01512, EC 2.7.2.3). Catalysed by phosphoglycerate kinase: pgk (CXR34_11485).
5. 3-Phospho-D-glyceroyl phosphate <=> D-Glyceraldehyde 3-phosphate. D-Glyceraldehyde 3-phosphate + Orthophosphate + NAD+ <=> 3-Phospho-D-glyceroyl phosphate + NADH + H+ (R01061, EC 1.2.1.12). Catalysed by glyceraldehyde 3-phosphate dehydrogenase (phosphorylating): gap (CXR34_11490).
6. D-Glyceraldehyde 3-phosphate <=> Glycerone phosphate. Reaction R01015.
7. Glycerone phosphate + D-Glyceraldehyde 3-phosphate <=> D-Fructose 1,6-bisphosphate. Reaction R01068.
8. D-Fructose 1,6-bisphosphate <=> D-Fructose 6-phosphate. D-Fructose 1,6-bisphosphate + H2O <=> D-Fructose 6-phosphate + Orthophosphate (R00762, EC 3.1.3.11). Catalysed by fructose-1,6-bisphosphatase II: glpX (CXR34_07180).

Reaction sequence 4 (genes listed for only part of it):
1. GTP <=> 2,5-Diamino-6-(5-phospho-D-ribosylamino)pyrimidin-4(3H)-one. GTP + 4 H2O <=> Formate + 2,5-Diamino-6-(5-phospho-D-ribosylamino)pyrimidin-4(3H)-one + 2 Orthophosphate (R00425, EC 3.5.4.25). Catalysed by GTP cyclohydrolase II: CXR34_02740.
2. 2,5-Diamino-6-(5-phospho-D-ribosylamino)pyrimidin-4(3H)-one <=> 5-Amino-6-(5'-phosphoribosylamino)uracil. 2,5-Diamino-6-(5-phospho-D-ribosylamino)pyrimidin-4(3H)-one + H2O <=> 5-Amino-6-(5'-phosphoribosylamino)uracil + Ammonia (R03459, EC 3.5.4.26). Catalysed by diaminohydroxyphosphoribosylaminopyrimidine deaminase / 5-amino-6-(5-phosphoribosylamino)uracil reductase: ribD (CXR34_14100).
3. 5-Amino-6-(5'-phosphoribosylamino)uracil <=> 5-Amino-6-(5'-phospho-D-ribitylamino)uracil. 5-Amino-6-(5'-phospho-D-ribitylamino)uracil + NADP+ <=> 5-Amino-6-(5'-phosphoribosylamino)uracil + NADPH + H+ (R03458, EC 1.1.1.193). Catalysed by diaminohydroxyphosphoribosylaminopyrimidine deaminase / 5-amino-6-(5-phosphoribosylamino)uracil reductase: ribD.
4. 5-Amino-6-(5'-phospho-D-ribitylamino)uracil <=> 5-Amino-6-(1-D-ribitylamino)uracil. Reaction R07280.
5. New starting compound: D-Ribulose 5-phosphate <=> L-3,4-Dihydroxybutan-2-one 4-phosphate. Reaction R07281.
6. 5-Amino-6-(1-D-ribitylamino)uracil + L-3,4-Dihydroxybutan-2-one 4-phosphate <=> 6,7-Dimethyl-8-(D-ribityl)lumazine. Reaction R04457.
7. 6,7-Dimethyl-8-(D-ribityl)lumazine <=> Riboflavin. Reaction R00066.
8. Riboflavin <=> FMN. ATP + Riboflavin <=> ADP + FMN (R00549, EC 2.7.1.26). Catalysed by riboflavin kinase / FMN adenylyltransferase: CXR34_12800.
9. FMN <=> FAD. ATP + FMN <=> Diphosphate + FAD (R00161, EC 2.7.7.2). Catalysed by riboflavin kinase / FMN adenylyltransferase: CXR34_12800.

Reaction sequence 5:
1. D-Fructose 6-phosphate + D-Glyceraldehyde 3-phosphate <=> D-Erythrose 4-phosphate + D-Xylulose 5-phosphate (R01067, EC 2.2.1.1). Catalysed by transketolase: CXR34_11440.
2. D-Erythrose 4-phosphate + D-Fructose 6-phosphate <=> Sedoheptulose 7-phosphate + D-Glyceraldehyde 3-phosphate. Sedoheptulose 7-phosphate + D-Glyceraldehyde 3-phosphate <=> D-Erythrose 4-phosphate + D-Fructose 6-phosphate (R08575, EC 2.2.1.2). Catalysed by transaldolase: tal (CXR34_11445).
3. Sedoheptulose 7-phosphate + D-Glyceraldehyde 3-phosphate <=> D-Ribose 5-phosphate + D-Xylulose 5-phosphate (R01641, EC 2.2.1.1). Catalysed by transketolase: CXR34_11440.
4. D-Xylulose 5-phosphate <=> D-Ribulose 5-phosphate. D-Ribulose 5-phosphate <=> D-Xylulose 5-phosphate (R01529, EC 5.1.3.1). Catalysed by ribulose-phosphate 3-epimerase: rpe (CXR34_10975).
5. D-Ribulose 5-phosphate <=> D-Ribose 5-phosphate. D-Ribose 5-phosphate <=> D-Ribulose 5-phosphate (R01056, EC 5.3.1.6). Catalysed by ribose 5-phosphate isomerase B: CXR34_02910, CXR34_09835.

Reaction sequence 6 (genes listed for only part of it):
1. Oxaloacetate + Propanoyl-CoA <=> 2-Methylcitrate. Reaction R00931.
2. 2-Methylcitrate <=> 2-Methyl-trans-aconitate. Reaction R11263.
3. 2-Methyl-trans-aconitate <=> (Z)-But-2-ene-1,2,3-tricarboxylate. Reaction R11264.
  Alternative to steps 2-3: 2-Methylcitrate <=> (Z)-But-2-ene-1,2,3-tricarboxylate. 2-Methylcitrate <=> (Z)-But-2-ene-1,2,3-tricarboxylate + H2O (R04424, EC 4.2.1.79). Catalysed by 2-methylcitrate dehydratase: CXR34_02600.
4. (Z)-But-2-ene-1,2,3-tricarboxylate <=> (2S,3R)-3-Hydroxybutane-1,2,3-tricarboxylate. (2S,3R)-3-Hydroxybutane-1,2,3-tricarboxylate <=> (Z)-But-2-ene-1,2,3-tricarboxylate + H2O (R04425, EC 4.2.1.99). Catalysed by aconitate hydratase A / 2-methylisocitrate dehydratase: acnA (CXR34_10530).
5. (2S,3R)-3-Hydroxybutane-1,2,3-tricarboxylate <=> Succinate. (2S,3R)-3-Hydroxybutane-1,2,3-tricarboxylate <=> Pyruvate + Succinate (R00409, EC 4.1.3.30). Catalysed by methylisocitrate lyase: prpB (CXR34_02605).
6. Succinate <=> Fumarate. Quinone + Succinate <=> Hydroquinone + Fumarate (R02164, EC 1.3.5.1). Catalysed by succinate dehydrogenase cytochrome b subunit: sdhC (CXR34_14045).
7. Fumarate <=> (S)-Malate. (S)-Malate <=> Fumarate + H2O (R01082, EC 4.2.1.2). Catalysed by fumarate hydratase, class II: aspA (CXR34_07135).
8. (S)-Malate <=> Oxaloacetate. Reaction R00342 or R00361.

Reaction sequence 7 (genes listed for only part of it):
1. 2-Oxoglutarate + Enzyme N6-(lipoyl)lysine => [Dihydrolipoyllysine-residue succinyltransferase] S-succinyldihydrolipoyllysine. 2-Oxoglutarate + Thiamin diphosphate <=> 3-Carboxy-1-hydroxypropyl-ThPP + CO2 (R00621, EC 1.2.4.2). Catalysed by multifunctional 2-oxoglutarate metabolism enzyme: kgd (CXR34_13540). Then: 3-Carboxy-1-hydroxypropyl-ThPP + Enzyme N6-(lipoyl)lysine <=> [Dihydrolipoyllysine-residue succinyltransferase] S-succinyldihydrolipoyllysine + Thiamin diphosphate (R03316, EC 1.2.4.2). Catalysed by multifunctional 2-oxoglutarate metabolism enzyme: kgd. Alternatively: 2-Oxoglutarate + Enzyme N6-(lipoyl)lysine <=> [Dihydrolipoyllysine-residue succinyltransferase] S-succinyldihydrolipoyllysine + CO2 (R01700, EC 1.2.4.2). Catalysed by multifunctional 2-oxoglutarate metabolism enzyme: kgd.
2. [Dihydrolipoyllysine-residue succinyltransferase] S-succinyldihydrolipoyllysine => Succinyl-CoA + Enzyme N6-(dihydrolipoyl)lysine. Succinyl-CoA + Enzyme N6-(dihydrolipoyl)lysine <=> CoA + [Dihydrolipoyllysine-residue succinyltransferase] S-succinyldihydrolipoyllysine (R02570, EC 2.3.1.61). Catalysed by multifunctional 2-oxoglutarate metabolism enzyme: kgd.
3. Enzyme N6-(dihydrolipoyl)lysine <=> Enzyme N6-(lipoyl)lysine. Enzyme N6-(dihydrolipoyl)lysine + NAD+ <=> Enzyme N6-(lipoyl)lysine + NADH + H+ (R07618, EC 1.8.1.4). Catalysed by dihydrolipoyl dehydrogenase: lpdA (CXR34_10440), lpdA (CXR34_11890).
4. Succinyl-CoA <=> Succinate. ATP + Succinate + CoA <=> ADP + Orthophosphate + Succinyl-CoA (R00405, EC 6.2.1.5). Catalysed by succinyl-CoA synthetase alpha subunit: CXR34_14600.
5. Succinate <=> Fumarate. Reaction R02164 (sdhC), as in step 6 of reaction sequence 6.
6. Fumarate <=> (S)-Malate. Reaction R01082 (aspA), as in step 7 of reaction sequence 6.
7. (S)-Malate <=> Oxaloacetate. Reaction R00342 or R00361.

Reaction sequence 8:
1. D-Galactose <=> alpha-D-Galactose (R10619, EC 5.1.3.3). Catalysed by aldose 1-epimerase: CXR34_03335.
2. alpha-D-Galactose <=> alpha-D-Galactose 1-phosphate. ATP + alpha-D-Galactose <=> ADP + alpha-D-Galactose 1-phosphate (R01092, EC 2.7.1.6). Catalysed by galactokinase: galK (CXR34_03035).
3. alpha-D-Galactose 1-phosphate + UDP-glucose <=> UDP-alpha-D-galactose + D-Glucose 1-phosphate. UDP-glucose + alpha-D-Galactose 1-phosphate <=> D-Glucose 1-phosphate + UDP-alpha-D-galactose (R00955, EC 2.7.7.12). Catalysed by UDPglucose--hexose-1-phosphate uridylyltransferase: galT (CXR34_03040).
4. UDP-alpha-D-galactose <=> UDP-glucose. UDP-glucose <=> UDP-alpha-D-galactose (R00291, EC 5.1.3.2). Catalysed by UDP-glucose 4-epimerase: galE (CXR34_03085).

Reaction sequence 9:
1. 5-(2-Hydroxyethyl)-4-methylthiazole <=> 4-Methyl-5-(2-phosphooxyethyl)thiazole. ATP + 5-(2-Hydroxyethyl)-4-methylthiazole <=> ADP + 4-Methyl-5-(2-phosphooxyethyl)thiazole (R04448, EC 2.7.1.50). Catalysed by hydroxyethylthiazole kinase: CXR34_05180.
2. New starting compound: 4-Amino-5-hydroxymethyl-2-methylpyrimidine <=> 4-Amino-2-methyl-5-(phosphooxymethyl)pyrimidine. ATP + 4-Amino-5-hydroxymethyl-2-methylpyrimidine <=> ADP + 4-Amino-2-methyl-5-(phosphooxymethyl)pyrimidine (R03471, EC 2.7.1.49). Catalysed by hydroxymethylpyrimidine/phosphomethylpyrimidine kinase: thiD (CXR34_05170).
3. 4-Amino-2-methyl-5-(phosphooxymethyl)pyrimidine <=> 4-Amino-5-hydroxymethyl-2-methylpyrimidine diphosphate. ATP + 4-Amino-2-methyl-5-(phosphooxymethyl)pyrimidine <=> ADP + 4-Amino-5-hydroxymethyl-2-methylpyrimidine diphosphate (R04509, EC 2.7.4.7). Catalysed by hydroxymethylpyrimidine/phosphomethylpyrimidine kinase: thiD.
4. 4-Amino-5-hydroxymethyl-2-methylpyrimidine diphosphate + 4-Methyl-5-(2-phosphooxyethyl)thiazole <=> Thiamin monophosphate. 4-Amino-5-hydroxymethyl-2-methylpyrimidine diphosphate + 4-Methyl-5-(2-phosphooxyethyl)thiazole <=> Diphosphate + Thiamin monophosphate (R03223, EC 2.5.1.3). Catalysed by thiamine-phosphate pyrophosphorylase: thiE (CXR34_05175).

Reaction sequence 10 (genes listed for only part of it):
1. D-Fructose 6-phosphate <=> D-Glucosamine 6-phosphate. L-Glutamine + D-Fructose 6-phosphate <=> L-Glutamate + D-Glucosamine 6-phosphate (R00768, EC 2.6.1.16). Catalysed by glutamine---fructose-6-phosphate transaminase (isomerizing): glmS (CXR34_14865).
2. D-Glucosamine 6-phosphate <=> alpha-D-Glucosamine 1-phosphate. Reaction R02060.
3. alpha-D-Glucosamine 1-phosphate <=> N-Acetyl-alpha-D-glucosamine 1-phosphate. Acetyl-CoA + alpha-D-Glucosamine 1-phosphate <=> CoA + N-Acetyl-alpha-D-glucosamine 1-phosphate (R05332, EC 2.3.1.157). Catalysed by bifunctional UDP-N-acetylglucosamine pyrophosphorylase / glucosamine-1-phosphate N-acetyltransferase: glmU (CXR34_06825).
4. N-Acetyl-alpha-D-glucosamine 1-phosphate <=> UDP-N-acetyl-alpha-D-glucosamine. UTP + N-Acetyl-alpha-D-glucosamine 1-phosphate <=> Diphosphate + UDP-N-acetyl-alpha-D-glucosamine (R00416, EC 2.7.7.23). Catalysed by bifunctional UDP-N-acetylglucosamine pyrophosphorylase / glucosamine-1-phosphate N-acetyltransferase: glmU.
5. UDP-N-acetyl-alpha-D-glucosamine <=> UDP-N-acetyl-3-(1-carboxyvinyl)-D-glucosamine. Phosphoenolpyruvate + UDP-N-acetyl-alpha-D-glucosamine <=> UDP-N-acetyl-3-(1-carboxyvinyl)-D-glucosamine + Orthophosphate (R00660, EC 2.5.1.7). Catalysed by UDP-N-acetylglucosamine 1-carboxyvinyltransferase: murA (CXR34_09380).
6. UDP-N-acetyl-3-(1-carboxyvinyl)-D-glucosamine <=> UDP-N-acetylmuramate. Reaction R03191 or R03192.

Reaction sequence 11 (genes listed for only part of it):
1. Ammonia <=> L-Glutamine. ATP + L-Glutamate + Ammonia <=> ADP + Orthophosphate + L-Glutamine (R00253, EC 6.3.1.2). Catalysed by glutamine synthetase: glnA (CXR34_10385), glnA (CXR34_10415).
2. L-Glutamine <=> Carbamoyl phosphate. 2 ATP + L-Glutamine + HCO3- + H2O <=> 2 ADP + Orthophosphate + L-Glutamate + Carbamoyl phosphate (R00575, EC 6.3.5.5). Catalysed by carbamoyl-phosphate synthase large subunit: carB (CXR34_10935); carbamoyl-phosphate synthase small subunit: CXR34_10930.
3. Carbamoyl phosphate <=> L-Citrulline. Carbamoyl phosphate + L-Ornithine <=> Orthophosphate + L-Citrulline (R01398, EC 2.1.3.3). Catalysed by ornithine carbamoyltransferase: argF (CXR34_12300).
4. L-Citrulline <=> N-(L-Arginino)succinate. Reaction R01954.
5. N-(L-Arginino)succinate <=> L-Arginine. N-(L-Arginino)succinate <=> Fumarate + L-Arginine (R01086, EC 4.3.2.1). Catalysed by argininosuccinate lyase: argH (CXR34_12290).
6. L-Arginine <=> CO2 + Ammonia. Reaction R13308.

Reaction sequence 12 (genes listed for only part of it):
1. Oxaloacetate + Acetyl-CoA <=> Citrate. Reaction R00351.
2. Citrate <=> Isocitrate. Citrate <=> cis-Aconitate + H2O (R01325, EC 4.2.1.3). Catalysed by aconitate hydratase A / 2-methylisocitrate dehydratase: acnA. Then: Isocitrate <=> cis-Aconitate + H2O (R01900, EC 4.2.1.3). Catalysed by aconitate hydratase A / 2-methylisocitrate dehydratase: acnA. Alternatively: Citrate <=> Isocitrate (R01324, EC 4.2.1.3). Catalysed by aconitate hydratase A / 2-methylisocitrate dehydratase: acnA.
3. Isocitrate <=> 2-Oxoglutarate. Reaction R01899 then R00268 or R00267 or R00709.

Reaction sequence 13:
1. alpha-D-Glucose <=> alpha-D-Glucose 6-phosphate. ATP + alpha-D-Glucose <=> ADP + alpha-D-Glucose 6-phosphate (R01786, EC 2.7.1.2). Catalysed by glucokinase: CXR34_03210; glucokinase: CXR34_04550, CXR34_11830, CXR34_14465.
2. alpha-D-Glucose 6-phosphate <=> D-Glucose 1-phosphate. D-Glucose 1-phosphate <=> alpha-D-Glucose 6-phosphate (R00959, EC 5.4.2.2). Catalysed by phosphoglucomutase: CXR34_03100.
3. D-Glucose 1-phosphate <=> UDP-glucose. UTP + D-Glucose 1-phosphate <=> Diphosphate + UDP-glucose (R00289, EC 2.7.7.9). Catalysed by UTP--glucose-1-phosphate uridylyltransferase: galU (CXR34_06260), CXR34_14895.

Reaction sequence 14 (genes listed for only part of it):
1. 3-Methyl-2-oxobutanoic acid + Acetyl-CoA <=> alpha-Isopropylmalate. alpha-Isopropylmalate + CoA <=> Acetyl-CoA + 3-Methyl-2-oxobutanoic acid + H2O (R01213, EC 2.3.3.13). Catalysed by 2-isopropylmalate synthase: leuA (CXR34_10165), CXR34_12095.
2. alpha-Isopropylmalate => (2R,3S)-3-Isopropylmalate. alpha-Isopropylmalate <=> 2-Isopropylmaleate + H2O (R03968, EC 4.2.1.33). Catalysed by 3-isopropylmalate/(R)-2-methylmalate dehydratase large subunit: leuC (CXR34_09370); 3-isopropylmalate/(R)-2-methylmalate dehydratase small subunit: leuD (CXR34_09375). Then: (2R,3S)-3-Isopropylmalate <=> 2-Isopropylmaleate + H2O (R04001, EC 4.2.1.33). Catalysed by 3-isopropylmalate/(R)-2-methylmalate dehydratase large subunit: leuC; 3-isopropylmalate/(R)-2-methylmalate dehydratase small subunit: leuD.
3. (2R,3S)-3-Isopropylmalate <=> 4-Methyl-2-oxopentanoate. Reaction R04426 then R01652.

Reaction sequence 15:
1. D-Fructose 6-phosphate <=> D-Mannose 6-phosphate. D-Mannose 6-phosphate <=> D-Fructose 6-phosphate (R00772, EC 5.3.1.8). Catalysed by mannose-6-phosphate isomerase: CXR34_03270, manA (CXR34_13700).
2. D-Mannose 6-phosphate <=> D-Mannose 1-phosphate (R01818, EC 5.4.2.8). Catalysed by phosphomannomutase: CXR34_13955.
3. D-Mannose 1-phosphate <=> GDP-mannose. GTP + D-Mannose 1-phosphate <=> Diphosphate + GDP-mannose (R00885, EC 2.7.7.13). Catalysed by mannose-1-phosphate guanylyltransferase: CXR34_14040.

Reaction sequence 16:
1. L-Serine <=> O-Acetyl-L-serine. L-Serine + Acetyl-CoA <=> O-Acetyl-L-serine + CoA (R00586, EC 2.3.1.30). Catalysed by serine O-acetyltransferase: cysE (CXR34_13080).
2. O-Acetyl-L-serine + Hydrogen sulfide <=> L-Cysteine. O-Acetyl-L-serine + Hydrogen sulfide <=> L-Cysteine + Acetate (R00897, EC 2.5.1.47). Catalysed by cysteine synthase: cysK (CXR34_13075).

Reaction sequence 17:
1. Starch <=> D-Glucose 1-phosphate. Starch + Orthophosphate <=> Amylose + D-Glucose 1-phosphate (R02111, EC 2.4.1.1). Catalysed by glycogen phosphorylase: CXR34_11925; 4-alpha-glucanotransferase: malQ (CXR34_00090); glycogen debranching enzyme: glgX (CXR34_09650).
2. D-Glucose 1-phosphate <=> D-Glucose 6-phosphate (R08639, EC 5.4.2.2). Catalysed by phosphoglucomutase: CXR34_03100.

Reaction sequence 18 (genes listed for only part of it):
1. Octanoyl-[acp] <=> [Lipoyl-carrier protein E2]-N6-octanoyl-L-lysine. Reaction R12427.
2. [Lipoyl-carrier protein E2]-N6-octanoyl-L-lysine <=> Enzyme N6-(dihydrolipoyl)lysine. [Lipoyl-carrier protein E2]-N6-octanoyl-L-lysine + [Fe-S] cluster scaffold protein carrying a [4Fe-4S]2+ cluster + 2 S-Adenosyl-L-methionine + 2 Reduced [2Fe-2S] ferredoxin + 8 H+ <=> Enzyme N6-(dihydrolipoyl)lysine + [Fe-S] cluster scaffold protein + 2 Hydrogen sulfide + 4 Fe2+ + 2 L-Methionine + 2 5'-Deoxyadenosine + 2 Oxidized [2Fe-2S] ferredoxin (R12423, EC 2.8.1.8). Catalysed by lipoyl synthase: lipA (CXR34_09470).
3. From the substrate of step 1: Octanoyl-[acp] <=> [Glycine cleavage system H]-N6-octanoyl-L-lysine. Reaction R12428.
4. [Glycine cleavage system H]-N6-octanoyl-L-lysine <=> Dihydrolipoylprotein. [Glycine cleavage system H]-N6-octanoyl-L-lysine + [Fe-S] cluster scaffold protein carrying a [4Fe-4S]2+ cluster + 2 S-Adenosyl-L-methionine + 2 Reduced [2Fe-2S] ferredoxin + 8 H+ <=> Dihydrolipoylprotein + [Fe-S] cluster scaffold protein + 2 Hydrogen sulfide + 4 Fe2+ + 2 L-Methionine + 2 5'-Deoxyadenosine + 2 Oxidized [2Fe-2S] ferredoxin (R12424, EC 2.8.1.8). Catalysed by lipoyl synthase: lipA.

Reaction sequence 19:
1. GDP-mannose <=> GDP-4-dehydro-6-deoxy-D-mannose. GDP-mannose <=> GDP-4-dehydro-6-deoxy-D-mannose + H2O (R00888, EC 4.2.1.47). Catalysed by GDPmannose 4,6-dehydratase: gmd (CXR34_14995).
2. GDP-4-dehydro-6-deoxy-D-mannose <=> GDP-L-fucose. GDP-L-fucose + NADP+ <=> GDP-4-dehydro-6-deoxy-D-mannose + NADPH + H+ (R05692, EC 1.1.1.271). Catalysed by GDP-L-fucose synthase: CXR34_14990.

Reaction sequence 20 (genes listed for only part of it):
1. Palmitoyl-CoA <=> trans-Hexadec-2-enoyl-CoA. Palmitoyl-CoA + FAD <=> trans-Hexadec-2-enoyl-CoA + FADH2 (R01279, EC 1.3.3.6). Catalysed by acyl-CoA oxidase: CXR34_16350.
2. trans-Hexadec-2-enoyl-CoA <=> (S)-3-Hydroxyhexadecanoyl-CoA. (S)-3-Hydroxyhexadecanoyl-CoA <=> trans-Hexadec-2-enoyl-CoA + H2O (R04738, EC 4.2.1.17). Catalysed by enoyl-CoA hydratase: CXR34_02625.
3. (S)-3-Hydroxyhexadecanoyl-CoA <=> 3-Oxopalmitoyl-CoA. Reaction R04737.
4. 3-Oxopalmitoyl-CoA <=> Tetradecanoyl-CoA + Acetyl-CoA. Tetradecanoyl-CoA + Acetyl-CoA <=> CoA + 3-Oxopalmitoyl-CoA (R03991, EC 2.3.1.16). Catalysed by acetyl-CoA acyltransferase: CXR34_02615.
5. Tetradecanoyl-CoA <=> trans-Tetradec-2-enoyl-CoA. Tetradecanoyl-CoA + FAD <=> trans-Tetradec-2-enoyl-CoA + FADH2 (R03990, EC 1.3.3.6). Catalysed by acyl-CoA oxidase: CXR34_16350.
6. trans-Tetradec-2-enoyl-CoA <=> (S)-3-Hydroxytetradecanoyl-CoA. (S)-3-Hydroxytetradecanoyl-CoA <=> trans-Tetradec-2-enoyl-CoA + H2O (R04740, EC 4.2.1.17). Catalysed by enoyl-CoA hydratase: CXR34_02625.
7. (S)-3-Hydroxytetradecanoyl-CoA <=> 3-Oxotetradecanoyl-CoA. Reaction R04739.
8. 3-Oxotetradecanoyl-CoA <=> Lauroyl-CoA + Acetyl-CoA. Lauroyl-CoA + Acetyl-CoA <=> CoA + 3-Oxotetradecanoyl-CoA (R03858, EC 2.3.1.16). Catalysed by acetyl-CoA acyltransferase: CXR34_02615.
9. Lauroyl-CoA <=> 2-trans-Dodecenoyl-CoA. Lauroyl-CoA + FAD <=> 2-trans-Dodecenoyl-CoA + FADH2 (R03857, EC 1.3.3.6). Catalysed by acyl-CoA oxidase: CXR34_16350.
10. 2-trans-Dodecenoyl-CoA <=> (S)-3-Hydroxydodecanoyl-CoA. (S)-3-Hydroxydodecanoyl-CoA <=> 2-trans-Dodecenoyl-CoA + H2O (R04170, EC 4.2.1.17). Catalysed by enoyl-CoA hydratase: CXR34_02625.
11. (S)-3-Hydroxydodecanoyl-CoA <=> 3-Oxododecanoyl-CoA. Reaction R04741.
12. 3-Oxododecanoyl-CoA <=> Decanoyl-CoA + Acetyl-CoA. Decanoyl-CoA + Acetyl-CoA <=> CoA + 3-Oxododecanoyl-CoA (R04742, EC 2.3.1.16). Catalysed by acetyl-CoA acyltransferase: CXR34_02615.
13. Decanoyl-CoA <=> trans-Dec-2-enoyl-CoA. Decanoyl-CoA + FAD <=> trans-Dec-2-enoyl-CoA + FADH2 (R04754, EC 1.3.3.6). Catalysed by acyl-CoA oxidase: CXR34_16350.
14. trans-Dec-2-enoyl-CoA <=> (S)-Hydroxydecanoyl-CoA. (S)-Hydroxydecanoyl-CoA <=> trans-Dec-2-enoyl-CoA + H2O (R04744, EC 4.2.1.17). Catalysed by enoyl-CoA hydratase: CXR34_02625.
15. (S)-Hydroxydecanoyl-CoA <=> 3-Oxodecanoyl-CoA. Reaction R04743.
16. 3-Oxodecanoyl-CoA <=> Octanoyl-CoA + Acetyl-CoA. Octanoyl-CoA + Acetyl-CoA <=> CoA + 3-Oxodecanoyl-CoA (R03778, EC 2.3.1.16). Catalysed by acetyl-CoA acyltransferase: CXR34_02615.
17. Octanoyl-CoA <=> trans-Oct-2-enoyl-CoA. Octanoyl-CoA + FAD <=> trans-Oct-2-enoyl-CoA + FADH2 (R03777, EC 1.3.3.6). Catalysed by acyl-CoA oxidase: CXR34_16350.
18. trans-Oct-2-enoyl-CoA <=> (S)-3-Hydroxyoctanoyl-CoA. (S)-3-Hydroxyoctanoyl-CoA <=> trans-Oct-2-enoyl-CoA + H2O (R04746, EC 4.2.1.17). Catalysed by enoyl-CoA hydratase: CXR34_02625.
19. (S)-3-Hydroxyoctanoyl-CoA <=> 3-Oxooctanoyl-CoA. Reaction R04745.
20. 3-Oxooctanoyl-CoA <=> Hexanoyl-CoA + Acetyl-CoA. Hexanoyl-CoA + Acetyl-CoA <=> CoA + 3-Oxooctanoyl-CoA (R04747, EC 2.3.1.16). Catalysed by acetyl-CoA acyltransferase: CXR34_02615.
21. Hexanoyl-CoA <=> trans-Hex-2-enoyl-CoA. Hexanoyl-CoA + FAD <=> trans-Hex-2-enoyl-CoA + FADH2 (R04751, EC 1.3.3.6). Catalysed by acyl-CoA oxidase: CXR34_16350.
22. trans-Hex-2-enoyl-CoA <=> (S)-Hydroxyhexanoyl-CoA. (S)-Hydroxyhexanoyl-CoA <=> trans-Hex-2-enoyl-CoA + H2O (R04749, EC 4.2.1.17). Catalysed by enoyl-CoA hydratase: CXR34_02625.
23. (S)-Hydroxyhexanoyl-CoA <=> 3-Oxohexanoyl-CoA. Reaction R04748.
24. 3-Oxohexanoyl-CoA <=> Butanoyl-CoA + Acetyl-CoA. Acetyl-CoA + Butanoyl-CoA <=> CoA + 3-Oxohexanoyl-CoA (R01177, EC 2.3.1.16, 2.3.1.9). Catalysed by acetyl-CoA C-acetyltransferase: CXR34_09160; acetyl-CoA acyltransferase: CXR34_02615.
25. Butanoyl-CoA <=> Crotonoyl-CoA. Butanoyl-CoA + FAD <=> FADH2 + Crotonoyl-CoA (R01175, EC 1.3.3.6). Catalysed by acyl-CoA oxidase: CXR34_16350.
26. Crotonoyl-CoA <=> (S)-3-Hydroxybutanoyl-CoA. (S)-3-Hydroxybutanoyl-CoA <=> Crotonoyl-CoA + H2O (R03026, EC 4.2.1.17). Catalysed by enoyl-CoA hydratase: CXR34_02625.

Name of this pathway: Metabolic pathways - Microbacterium hominis
KEGG pathway mhos01100
Class: Pathway map
